Pathway: Starch and sucrose metabolism - Campylobacter coli 76339
KEGG pathway ccol00500
Organism: Campylobacter coli 76339 (Prokaryotes > Bacteria > Campylobacterota > Campylobacter)
Genes are placed on KEGG's reference pathway by orthology. The organism may not use every step.
Class: Metabolism > Carbohydrate metabolism

## Reactions
* D-Glucose 1-phosphate => UDP-glucose. UTP + D-Glucose 1-phosphate <=> Diphosphate + UDP-glucose (R00289, EC 2.7.7.9). Catalysed by UTP--glucose-1-phosphate uridylyltransferase: BN865_06130.
* D-Glucose 1-phosphate <=> D-Glucose 6-phosphate (R08639, EC 5.4.2.2). Catalysed by phosphomannomutase / phosphoglucomutase: BN865_07300.
* D-Glucose 6-phosphate <=> D-Fructose 6-phosphate (R00771, EC 5.3.1.9). Catalysed by glucose-6-phosphate isomerase: BN865_06140.
